One subsystem of AGORA2 Acinetobacter sp SH024, a genome-scale metabolic model of Acinetobacter sp SH024, version 2.01: 11 reactions and 4 genes.

- ATP + Cobinamide + H+ <=> Adenosyl cobinamide + triphosphate(5-) in the cytosol. Cobinamide adenyltransferase (EC 2.5.1.17), no gene assigned.
- Adenosyl cobinamide + ATP => Adenosyl cobinamide phosphate + ADP + H+ in the cytosol. Adenosyl cobinamide kinase (EC 2.7.1.156), encoded by HMPREF0013_RS07510.
- Adenosyl cobinamide phosphate + GTP + H+ => Adenosine-GDP-cobinamide + Diphosphate in the cytosol. Adenosyl cobinamide phosphate guanyltransferase (EC 2.7.1.156), encoded by HMPREF0013_RS07510.
- Adenosine-GDP-cobinamide + N1-(alpha-D-ribosyl)-5,6-dimethylbenzimidazole => Adenosylcobalamin + GMP + H+ in the cytosol. Adenosylcobalamin 5-phosphate synthase (EC 3.1.3.73), encoded by HMPREF0013_RS07490.
- Adenosyl cobinamide + GTP => Adenosyl cobinamide phosphate + GDP + H+ in the cytosol. Adenosyl cobinamide kinase (GTP) (EC 2.7.1.156), encoded by HMPREF0013_RS07510.
- 2 S-Adenosyl-L-methionine + Coproporphyrinogen III => 2 CO2 + 2 5-Deoxyadenosine + 2 L-methionine + Protoporphyrinogen IX in the cytosol. Oxygen Independent coproporphyrinogen-III oxidase (EC 1.3.99.22), no gene assigned.
- N1-(5-Phospho-alpha-D-ribosyl)-5,6-dimethylbenzimidazole + H2O => phosphate + N1-(alpha-D-ribosyl)-5,6-dimethylbenzimidazole in the cytosol. alpha-ribazole 5-phosphate phosphatase (EC 3.1.3.-), encoded by HMPREF0013_RS07500.
- S-Adenosyl-L-methionine + Uroporphyrinogen III <=> S-Adenosyl-L-homocysteine + H+ + Precorrin 1 in the cytosol. S adenosyl L methionine uroporphyrinogen III C methyltransferase, encoded by HMPREF0013_RS21250.
- S-Adenosyl-L-methionine + Precorrin 1 <=> S-Adenosyl-L-homocysteine + dihydrosirohydrochlorin in the cytosol. S adenosyl L methionine precorrin 1 C methyltransferase, encoded by HMPREF0013_RS21250.
- dihydrosirohydrochlorin + NAD+ => H+ + NADH + sirohydrochlorin in the cytosol. sirohydrochlorin dehydrogenase (NAD) (EC 1.3.1.76, 2.1.1.107), no gene assigned.
- Fe2+ + sirohydrochlorin => 3 H+ + Siroheme in the cytosol. sirohydrochlorin ferrochelatase (EC 2.1.1.107, 1.3.1.76, 4.99.1.4), encoded by HMPREF0013_RS21250.

Subsystem: Vitamin B12 metabolism